Fatty acid elongation in Methanobrevibacter smithii ATCC 35061
Subsystem of KBase model GCF_000016525.1, a genome-scale metabolic model of Methanobrevibacter smithii ATCC 35061. It holds 7 reactions and 2 genes.
The model file names no subsystems; reactions are grouped by the subsystem or pathway that their identifiers have in BiGG, VMH, KEGG or MetaCyc, so a group may be only a fragment of its pathway.

1. (S)-3-Hydroxyhexadecanoyl-CoA:NAD+ oxidoreductase, EC 1.1.1.211, 1.1.1.35
   NAD + (S)-3-Hydroxyhexadecanoyl-CoA <=> NADH + H+ + 3-Oxopalmitoyl-CoA  (cytosol)
   Genes: MSM_RS04860

2. (S)-3-Hydroxytetradecanoyl-CoA:NAD+ oxidoreductase, EC 1.1.1.211, 1.1.1.35
   NAD + (S)-3-Hydroxytetradecanoyl-CoA <=> NADH + H+ + 3-Oxotetradecanoyl-CoA  (cytosol)
   Genes: MSM_RS04860

3. (S)-Hydroxydecanoyl-CoA:NAD+ oxidoreductase, EC 1.1.1.211, 1.1.1.35
   NAD + (S)-Hydroxydecanoyl-CoA <=> NADH + H+ + 3-Oxodecanoyl-CoA  (cytosol)
   Genes: MSM_RS04860

4. (S)-Hydroxyhexanoyl-CoA:NAD+ oxidoreductase, EC 1.1.1.211, 1.1.1.35
   NAD + (S)-Hydroxyhexanoyl-CoA <=> NADH + H+ + 3-Oxohexanoyl-CoA  (cytosol)
   Genes: MSM_RS04860

5. butanoyl-CoA:acetyl-CoA C-butanoyltransferase, EC 2.3.1.16, 2.3.1.9
   Acetyl-CoA + Butyryl-CoA <=> CoA + 3-Oxohexanoyl-CoA  (cytosol)
   Genes: MSM_RS07830

6. (S)-3-Hydroxydodecanoyl-CoA:NAD+ oxidoreductase, EC 1.1.1.211, 1.1.1.35
   NAD + (S)-3-Hydroxydodecanoyl-CoA <=> NADH + H+ + 3-Oxododecanoyl-CoA  (cytosol)
   Genes: MSM_RS04860

7. (S)-Hydroxyoctanoyl-CoA:NAD+ oxidoreductase, EC 1.1.1.211, 1.1.1.35
   NAD + (S)-Hydroxyoctanoyl-CoA <=> NADH + H+ + 3-Oxooctanoyl-CoA  (cytosol)
   Genes: MSM_RS04860

Genes: MSM_RS04860, MSM_RS07830